AGORA2 Escherichia coli O104 H4 str 11 02030: Transport, periplasmatic (part 4 of 5)
Organism: Escherichia coli O104 H4 str 11 02030
1159 reactions.

693. Glucuronate transport in via proton symport Ketoprofen Glucuronide, periplasmatic
   H+ [periplasm] + Ketoprofen Glucuronide [periplasm] -> H+ [cytosol] + Ketoprofen Glucuronide [cytosol]

694. beta-glucuronidase reaction product export Ketoprofen (2-(3-Benzoylphenyl)Propionic Acid), periplasmatic
   Ketoprofen (2-(3-Benzoylphenyl)Propionic Acid) [cytosol] -> Ketoprofen (2-(3-Benzoylphenyl)Propionic Acid) [periplasm]

695. Ketoprofen (2-(3-Benzoylphenyl)Propionic Acid) diffusion extracellular to periplasm
   Ketoprofen (2-(3-Benzoylphenyl)Propionic Acid) [extracellular space] <-> Ketoprofen (2-(3-Benzoylphenyl)Propionic Acid) [periplasm]

696. potassium diffusion extracellular to periplasm
   potassium [extracellular space] <-> potassium [periplasm]

697. potassium transport via uniport reversible (facilitated diffusion), periplasmatic
   potassium [periplasm] <-> potassium [cytosol]

698. potassium proton antiporter irreversible, periplasmatic
   H+ [periplasm] + potassium [cytosol] -> H+ [cytosol] + potassium [periplasm]

699. Lactulose diffusion extracellular to periplasm
   Lactulose [extracellular space] <-> Lactulose [periplasm]

700. Lactulose transport via proton symport, periplasmatic
   H+ [periplasm] + Lactulose [periplasm] <-> H+ [cytosol] + Lactulose [cytosol]

701. D-lactate diffusion extracellular to periplasm
   D-lactate [extracellular space] <-> D-lactate [periplasm]

702. D-Lactate Transport via Proton Symport, periplasmatic
   H+ [periplasm] + D-lactate [periplasm] <-> H+ [cytosol] + D-lactate [cytosol]

703. L-lactate diffusion extracellular to periplasm
   L-lactate [extracellular space] <-> L-lactate [periplasm]

704. L-Lactate Reversible Transport via Proton Symport, periplasmatic
   H+ [periplasm] + L-lactate [periplasm] <-> H+ [cytosol] + L-lactate [cytosol]

705. Lactose diffusion extracellular to periplasm
   Lactose [extracellular space] <-> Lactose [periplasm]

706. lactose transport via ABC system (import), periplasmatic
   ATP [cytosol] + H2O [cytosol] + Lactose [periplasm] -> ADP [cytosol] + H+ [cytosol] + Lactose [cytosol] + phosphate [cytosol]

707. Lactose transport via proton symport, periplasmatic
   H+ [periplasm] + Lactose [periplasm] <-> H+ [cytosol] + Lactose [cytosol]

708. L-cysteate(1-) diffusion extracellular to periplasm
   L-cysteate(1-) [extracellular space] <-> L-cysteate(1-) [periplasm]

709. L-cysteate transport via ABC system, periplasmatic
   L-cysteate(1-) [periplasm] + ATP [cytosol] + H2O [cytosol] -> L-cysteate(1-) [cytosol] + ADP [cytosol] + H+ [cytosol] + phosphate [cytosol]

710. L-leucine diffusion extracellular to periplasm
   L-leucine [extracellular space] <-> L-leucine [periplasm]

711. L-leucine transport via ABC system, periplasmatic
   ATP [cytosol] + H2O [cytosol] + L-leucine [periplasm] -> ADP [cytosol] + H+ [cytosol] + L-leucine [cytosol] + phosphate [cytosol]

712. L-leucine reversible transport via proton symport, periplasmatic
   H+ [periplasm] + L-leucine [periplasm] <-> H+ [cytosol] + L-leucine [cytosol]

713. Transport of L-Leucine via Sodium Symport, periplasmatic
   L-leucine [periplasm] + Sodium [periplasm] -> L-leucine [cytosol] + Sodium [cytosol]

714. beta-glucuronidase reaction product export Losartan-E3174/ losartan-M6, periplasmatic
   Losartan-E3174/ losartan-M6 [cytosol] -> Losartan-E3174/ losartan-M6 [periplasm]

715. Losartan-E3174/ losartan-M6 diffusion extracellular to periplasm
   Losartan-E3174/ losartan-M6 [extracellular space] <-> Losartan-E3174/ losartan-M6 [periplasm]

716. Losartan-N1-glucuronide diffusion extracellular to periplasm
   Losartan-N1-glucuronide [extracellular space] <-> Losartan-N1-glucuronide [periplasm]

717. Glucuronate transport in via proton symport Losartan-N1-glucuronide, periplasmatic
   H+ [periplasm] + Losartan-N1-glucuronide [periplasm] -> H+ [cytosol] + Losartan-N1-glucuronide [cytosol]

718. Losartan-M4 (glucuronide derivative) diffusion extracellular to periplasm
   Losartan-M4 (glucuronide derivative) [extracellular space] <-> Losartan-M4 (glucuronide derivative) [periplasm]

719. Glucuronate transport in via proton symport Losartan-M4 (glucuronide derivative), periplasmatic
   H+ [periplasm] + Losartan-M4 (glucuronide derivative) [periplasm] -> H+ [cytosol] + Losartan-M4 (glucuronide derivative) [cytosol]

720. Losartan-N2-glucuronide / Losartan-M7 diffusion extracellular to periplasm
   Losartan-N2-glucuronide / Losartan-M7 [extracellular space] <-> Losartan-N2-glucuronide / Losartan-M7 [periplasm]

721. Glucuronate transport in via proton symport Losartan-N2-glucuronide / Losartan-M7, periplasmatic
   H+ [periplasm] + Losartan-N2-glucuronide / Losartan-M7 [periplasm] -> H+ [cytosol] + Losartan-N2-glucuronide / Losartan-M7 [cytosol]

722. beta-glucuronidase reaction product export Losartan, periplasmatic
   Losartan [cytosol] -> Losartan [periplasm]

723. Losartan diffusion extracellular to periplasm
   Losartan [extracellular space] <-> Losartan [periplasm]

724. Glycodeoxycholic Acid diffusion extracellular to periplasm
   Glycodeoxycholic Acid [extracellular space] <-> Glycodeoxycholic Acid [periplasm]

725. Maltohexaose diffusion extracellular to periplasm
   Maltohexaose [extracellular space] <-> Maltohexaose [periplasm]

726. maltohexaose transport via ABC system, periplasmatic
   ATP [cytosol] + H2O [cytosol] + Maltohexaose [periplasm] -> ADP [cytosol] + H+ [cytosol] + Maltohexaose [cytosol] + phosphate [cytosol]

727. maltotriose diffusion extracellular to periplasm
   maltotriose [extracellular space] <-> maltotriose [periplasm]

728. Maltotriose transport via ABC system, periplasmatic, EC 3.6.3
   ATP [cytosol] + H2O [cytosol] + maltotriose [periplasm] -> ADP [cytosol] + H+ [cytosol] + maltotriose [cytosol] + phosphate [cytosol]

729. Maltose diffusion extracellular to periplasm
   Maltose [extracellular space] <-> Maltose [periplasm]

730. maltose transport via ABC system, periplasmatic, EC 3.6.3.19
   ATP [cytosol] + H2O [cytosol] + Maltose [periplasm] -> ADP [cytosol] + H+ [cytosol] + Maltose [cytosol] + phosphate [cytosol]

731. maltose transport via PEP:Pyr PTS, periplasmatic
   Maltose [periplasm] + Phosphoenolpyruvate [cytosol] -> Maltose 6-phosphate [cytosol] + Pyruvate [cytosol]

732. (S)-malate(2-) diffusion extracellular to periplasm
   L-malate [extracellular space] <-> L-malate [periplasm]

733. Malate transport via proton symport (2 H), periplasmatic
   2 H+ [periplasm] + L-malate [periplasm] -> 2 H+ [cytosol] + L-malate [cytosol]

734. L-malate reversible transport via proton symport, periplasmatic
   H+ [periplasm] + L-malate [periplasm] <-> H+ [cytosol] + L-malate [cytosol]

735. D-Mannose 6-phosphate diffusion extracellular to periplasm
   D-Mannose 6-phosphate [extracellular space] <-> D-Mannose 6-phosphate [periplasm]

736. Mannose-6-phosphate transport via phosphate antiport, periplasmatic
   D-Mannose 6-phosphate [periplasm] + 2 phosphate [cytosol] -> D-Mannose 6-phosphate [cytosol] + 2 phosphate [periplasm]

737. mannotriose (beta-1,4) diffusion extracellular to periplasm
   mannotriose (beta-1,4) [extracellular space] <-> mannotriose (beta-1,4) [periplasm]

738. mannotriose transport via ABC transporter, periplasmatic
   ATP [cytosol] + H2O [cytosol] + mannotriose (beta-1,4) [periplasm] -> ADP [cytosol] + H+ [cytosol] + mannotriose (beta-1,4) [cytosol] + phosphate [cytosol]

739. D-Mannose diffusion extracellular to periplasm
   D-Mannose [extracellular space] <-> D-Mannose [periplasm]

740. mannose transport via ABC transporter, periplasmatic
   ATP [cytosol] + H2O [cytosol] + D-Mannose [periplasm] -> ADP [cytosol] + H+ [cytosol] + D-Mannose [cytosol] + phosphate [cytosol]

741. D-mannose transport via PEP:Pyr PTS, periplasmatic
   D-Mannose [periplasm] + Phosphoenolpyruvate [cytosol] -> D-Mannose 6-phosphate [cytosol] + Pyruvate [cytosol]

742. Midazolam-Glucuronide diffusion extracellular to periplasm
   Midazolam-Glucuronide [extracellular space] <-> Midazolam-Glucuronide [periplasm]

743. Glucuronate transport in via proton symport Midazolam-glucuronide, periplasmatic
   H+ [periplasm] + Midazolam-Glucuronide [periplasm] -> H+ [cytosol] + Midazolam-Glucuronide [cytosol]

744. Midazolam Glucuronide diffusion extracellular to periplasm
   Midazolam Glucuronide [extracellular space] <-> Midazolam Glucuronide [periplasm]

745. Glucuronate transport in via proton symport Midazolam Glucuronide, periplasmatic
   H+ [periplasm] + Midazolam Glucuronide [periplasm] -> H+ [cytosol] + Midazolam Glucuronide [cytosol]

746. beta-glucuronidase reaction product export Midazolam, periplasmatic
   Midazolam [cytosol] -> Midazolam [periplasm]

747. Midazolam diffusion extracellular to periplasm
   Midazolam [extracellular space] <-> Midazolam [periplasm]

748. Melibiose diffusion extracellular to periplasm
   Melibiose [extracellular space] <-> Melibiose [periplasm]

749. Melibiose transport in via symport, reversible, periplasmatic
   H+ [periplasm] + Melibiose [periplasm] <-> H+ [cytosol] + Melibiose [cytosol]

750. methanol diffusion extracellular to periplasm
   methanol [extracellular space] <-> methanol [periplasm]

751. Methanol Diffusion, periplasmatic
   methanol [periplasm] <-> methanol [cytosol]

752. L-methionyl-L-alanine diffusion extracellular to periplasm
   L-methionyl-L-alanine [extracellular space] <-> L-methionyl-L-alanine [periplasm]

753. L-methionyl-L-alanine transport via ABC system, periplasmatic
   ATP [cytosol] + H2O [cytosol] + L-methionyl-L-alanine [periplasm] -> ADP [cytosol] + H+ [cytosol] + L-methionyl-L-alanine [cytosol] + phosphate [cytosol]

754. L-methionine-R-sulfoxide diffusion extracellular to periplasm
   L-methionine-R-sulfoxide [extracellular space] <-> L-methionine-R-sulfoxide [periplasm]

755. L-methionine R-oxide transport via ABC system, periplasmatic
   ATP [cytosol] + H2O [cytosol] + L-methionine-R-sulfoxide [periplasm] -> ADP [cytosol] + H+ [cytosol] + L-methionine-R-sulfoxide [cytosol] + phosphate [cytosol]

756. L-Methionine Sulfoxide diffusion extracellular to periplasm
   L-Methionine Sulfoxide [extracellular space] <-> L-Methionine Sulfoxide [periplasm]

757. L-methionine S-oxide transport via ABC system, periplasmatic
   ATP [cytosol] + H2O [cytosol] + L-Methionine Sulfoxide [periplasm] -> ADP [cytosol] + H+ [cytosol] + L-Methionine Sulfoxide [cytosol] + phosphate [cytosol]

758. D-Methionine diffusion extracellular to periplasm
   D-Methionine [extracellular space] <-> D-Methionine [periplasm]

759. D-methionine transport via ABC system, periplasmatic
   ATP [cytosol] + H2O [cytosol] + D-Methionine [periplasm] -> ADP [cytosol] + H+ [cytosol] + D-Methionine [cytosol] + phosphate [cytosol]

760. L-methionine diffusion extracellular to periplasm
   L-methionine [extracellular space] <-> L-methionine [periplasm]

761. magnesium diffusion extracellular to periplasm
   magnesium [extracellular space] <-> magnesium [periplasm]

762. magnesium transport via ABC system, periplasmatic
   ATP [cytosol] + H2O [cytosol] + magnesium [periplasm] -> ADP [cytosol] + H+ [cytosol] + magnesium [cytosol] + phosphate [cytosol]

763. magnesium transport in/out via permease (no H+), periplasmatic
   magnesium [cytosol] <-> magnesium [periplasm]

764. Misonidazole Glucuronide diffusion extracellular to periplasm
   Misonidazole Glucuronide [extracellular space] <-> Misonidazole Glucuronide [periplasm]

765. Glucuronate transport in via proton symport Misonidazole Glucuronide, periplasmatic
   H+ [periplasm] + Misonidazole Glucuronide [periplasm] -> H+ [cytosol] + Misonidazole Glucuronide [cytosol]

766. beta-glucuronidase reaction product export Misonidazole, periplasmatic
   Misonidazole [cytosol] -> Misonidazole [periplasm]

767. Misonidazole diffusion extracellular to periplasm
   Misonidazole [extracellular space] <-> Misonidazole [periplasm]

768. Menaquinone Secretion/ Uptake (Menaquinone 8), periplasmatic
   Menaquinone 8 [cytosol] <-> Menaquinone 8 [periplasm]

769. Menaquinone 8 diffusion extracellular to periplasm
   Menaquinone 8 [extracellular space] <-> Menaquinone 8 [periplasm]

770. Mn2+ diffusion extracellular to periplasm
   Mn2+ [extracellular space] <-> Mn2+ [periplasm]

771. manganese transport in via proton symport, periplasmatic
   H+ [periplasm] + Mn2+ [periplasm] -> H+ [cytosol] + Mn2+ [cytosol]

772. D-Mannitol diffusion extracellular to periplasm
   D-Mannitol [extracellular space] <-> D-Mannitol [periplasm]

773. mannitol transport via PEP:Pyr PTS, periplasmatic
   D-Mannitol [periplasm] + Phosphoenolpyruvate [cytosol] -> D-Mannitol 1-phosphate [cytosol] + Pyruvate [cytosol]

774. 3-(n-Morpholino)Propanesulfonic Acid diffusion extracellular to periplasm
   3-(n-Morpholino)Propanesulfonic Acid [extracellular space] <-> 3-(n-Morpholino)Propanesulfonic Acid [periplasm]

775. MOPS transport via ABC system, periplasmatic
   ATP [cytosol] + H2O [cytosol] + 3-(n-Morpholino)Propanesulfonic Acid [periplasm] -> ADP [cytosol] + H+ [cytosol] + 3-(n-Morpholino)Propanesulfonic Acid [cytosol] + phosphate [cytosol]

776. Menaquinone 7 secretion, periplasmatic
   Menaquinone 7 [cytosol] -> Menaquinone 7 [periplasm]

777. Menaquinone 7 diffusion extracellular to periplasm
   Menaquinone 7 [extracellular space] <-> Menaquinone 7 [periplasm]

778. Morphine 3-Glucuronide diffusion extracellular to periplasm
   Morphine 3-Glucuronide [extracellular space] <-> Morphine 3-Glucuronide [periplasm]

779. Glucuronate transport in via proton symport Morphine 3-Glucuronide, periplasmatic
   H+ [periplasm] + Morphine 3-Glucuronide [periplasm] -> H+ [cytosol] + Morphine 3-Glucuronide [cytosol]

780. Morphine 6-Glucuronide diffusion extracellular to periplasm
   Morphine 6-Glucuronide [extracellular space] <-> Morphine 6-Glucuronide [periplasm]

781. Glucuronate transport in via proton symport Morphine 6-Glucuronide, periplasmatic
   H+ [periplasm] + Morphine 6-Glucuronide [periplasm] -> H+ [cytosol] + Morphine 6-Glucuronide [cytosol]

782. beta-glucuronidase reaction product export Morphine, periplasmatic
   Morphine [cytosol] -> Morphine [periplasm]

783. Morphine diffusion extracellular to periplasm
   Morphine [extracellular space] <-> Morphine [periplasm]

784. methanesulfonate diffusion extracellular to periplasm
   methanesulfonate [extracellular space] <-> methanesulfonate [periplasm]

785. methanesulfonate transport via ABC system (periplasm), periplasmatic
   ATP [cytosol] + H2O [cytosol] + methanesulfonate [periplasm] -> ADP [cytosol] + H+ [cytosol] + methanesulfonate [cytosol] + phosphate [cytosol]

786. Transport of Thf, Extracellular , periplasmatic
   5-Methyltetrahydrofolate [cytosol] -> 5-Methyltetrahydrofolate [periplasm]

787. Metronidazole Beta-D-Glucuronide diffusion extracellular to periplasm
   Metronidazole Beta-D-Glucuronide [extracellular space] <-> Metronidazole Beta-D-Glucuronide [periplasm]

788. Glucuronate transport in via proton symport Metronidazole Beta-D-Glucuronide, periplasmatic
   H+ [periplasm] + Metronidazole Beta-D-Glucuronide [periplasm] -> H+ [cytosol] + Metronidazole Beta-D-Glucuronide [cytosol]

789. beta-glucuronidase reaction product export Metronidazole, periplasmatic
   Metronidazole [cytosol] -> Metronidazole [periplasm]

790. Metronidazole diffusion extracellular to periplasm
   Metronidazole [extracellular space] <-> Metronidazole [periplasm]

791. Sodium diffusion extracellular to periplasm
   Sodium [extracellular space] <-> Sodium [periplasm]

792. Nicotinic acid transport by proton symport reversible, periplasmatic
   H+ [cytosol] + Nicotinate [cytosol] <-> H+ [periplasm] + Nicotinate [periplasm]

793. Nicotinate diffusion extracellular to periplasm
   Nicotinate [extracellular space] <-> Nicotinate [periplasm]

794. Sodium Proton Antiporter (H:Na Is 1:1), periplasmatic
   H+ [periplasm] + Sodium [cytosol] <-> H+ [cytosol] + Sodium [periplasm]

795. Nicotinamide transport by proton symport reversible, periplasmatic
   H+ [cytosol] + Nicotinamide [cytosol] <-> H+ [periplasm] + Nicotinamide [periplasm]

796. Nicotinamide diffusion extracellular to periplasm
   Nicotinamide [extracellular space] <-> Nicotinamide [periplasm]

797. Nitrosochloramphenicol diffusion extracellular to periplasm
   Nitrosochloramphenicol [extracellular space] <-> Nitrosochloramphenicol [periplasm]

798. Transport of Ammonium ion, periplasmatic
   Ammonium [periplasm] <-> Ammonium [cytosol]

799. Ammonium diffusion extracellular to periplasm
   Ammonium [extracellular space] <-> Ammonium [periplasm]

800. NMN diffusion extracellular to periplasm
   NMN [extracellular space] <-> NMN [periplasm]

801. NMN permease, periplasmatic
   NMN [periplasm] -> NMN [cytosol]

802. Nitrite diffusion extracellular to periplasm
   Nitrite [extracellular space] <-> Nitrite [periplasm]

803. nitrite transport in via proton symport, irreversible, periplasmatic
   H+ [periplasm] + Nitrite [periplasm] -> H+ [cytosol] + Nitrite [cytosol]

804. nitrate transport in via nitrite antiport, periplasmatic
   Nitrite [cytosol] + Nitrate [periplasm] -> Nitrite [periplasm] + Nitrate [cytosol]

805. Nitrate diffusion extracellular to periplasm
   Nitrate [extracellular space] <-> Nitrate [periplasm]

806. nitrate transport via ABC system, periplasmatic, EC 3.6.3.26
   ATP [cytosol] + H2O [cytosol] + Nitrate [periplasm] -> ADP [cytosol] + H+ [cytosol] + Nitrate [cytosol] + phosphate [cytosol]

807. nitrate transport in via proton symport, periplasmatic
   H+ [periplasm] + Nitrate [periplasm] -> H+ [cytosol] + Nitrate [cytosol]

808. Nisoldipine (M5) Glucuronide diffusion extracellular to periplasm
   Nisoldipine (M5) Glucuronide [extracellular space] <-> Nisoldipine (M5) Glucuronide [periplasm]

809. Glucuronate transport in via proton symport Nisoldipine (M5) Glucuronide, periplasmatic
   H+ [periplasm] + Nisoldipine (M5) Glucuronide [periplasm] -> H+ [cytosol] + Nisoldipine (M5) Glucuronide [cytosol]

810. beta-glucuronidase reaction product export Nisoldipine (M5), periplasmatic
   Nisoldipine (M5) [cytosol] -> Nisoldipine (M5) [periplasm]

811. Nisoldipine (M5) diffusion extracellular to periplasm
   Nisoldipine (M5) [extracellular space] <-> Nisoldipine (M5) [periplasm]

812. Norverapamil Glucuronide diffusion extracellular to periplasm
   Norverapamil Glucuronide [extracellular space] <-> Norverapamil Glucuronide [periplasm]

813. Glucuronate transport in via proton symport Norverapamil Glucuronide, periplasmatic
   H+ [periplasm] + Norverapamil Glucuronide [periplasm] -> H+ [cytosol] + Norverapamil Glucuronide [cytosol]

814. Norverapamil diffusion extracellular to periplasm
   Norverapamil [extracellular space] <-> Norverapamil [periplasm]

815. Nitrazepam, Benzalin, Neozepam diffusion extracellular to periplasm
   Nitrazepam, Benzalin, Neozepam [extracellular space] <-> Nitrazepam, Benzalin, Neozepam [periplasm]

816. N-Hydroxylated Phenacetin Glucuronide diffusion extracellular to periplasm
   N-Hydroxylated Phenacetin Glucuronide [extracellular space] <-> N-Hydroxylated Phenacetin Glucuronide [periplasm]

817. Glucuronate transport in via proton symport N-Hydroxylated Phenacetin Glucuronide, periplasmatic
   N-Hydroxylated Phenacetin Glucuronide [periplasm] + H+ [periplasm] -> N-Hydroxylated Phenacetin Glucuronide [cytosol] + H+ [cytosol]

818. beta-glucuronidase reaction product export N-Hydroxylated Phenacetin, periplasmatic
   N-Hydroxylated Phenacetin [cytosol] -> N-Hydroxylated Phenacetin [periplasm]

819. N-Hydroxylated Phenacetin diffusion extracellular to periplasm
   N-Hydroxylated Phenacetin [extracellular space] <-> N-Hydroxylated Phenacetin [periplasm]

820. O2 transport in via diffusion, periplasmatic
   O2 [periplasm] -> O2 [cytosol]

821. O2 diffusion extracellular to periplasm
   O2 [extracellular space] <-> O2 [periplasm]

822. octadecanoate (n-C18:0) diffusion extracellular to periplasm
   octadecanoate (n-C18:0) [extracellular space] <-> octadecanoate (n-C18:0) [periplasm]

823. Octadecanoate transport via proton symport, periplasmatic
   H+ [periplasm] + octadecanoate (n-C18:0) [periplasm] -> H+ [cytosol] + octadecanoate (n-C18:0) [cytosol]

824. O-Desmethylepigalantamine Glucuronide diffusion extracellular to periplasm
   O-Desmethylepigalantamine Glucuronide [extracellular space] <-> O-Desmethylepigalantamine Glucuronide [periplasm]

825. Glucuronate transport in via proton symport O-Desmethylepigalantamine Glucuronide, periplasmatic
   H+ [periplasm] + O-Desmethylepigalantamine Glucuronide [periplasm] -> H+ [cytosol] + O-Desmethylepigalantamine Glucuronide [cytosol]

826. beta-glucuronidase reaction product export O-Desmethylepigalantamine, periplasmatic
   O-Desmethylepigalantamine [cytosol] -> O-Desmethylepigalantamine [periplasm]

827. O-Desmethylepigalantamine diffusion extracellular to periplasm
   O-Desmethylepigalantamine [extracellular space] <-> O-Desmethylepigalantamine [periplasm]

828. O-Desmethylgalantamine Glucuronide diffusion extracellular to periplasm
   O-Desmethylgalantamine Glucuronide [extracellular space] <-> O-Desmethylgalantamine Glucuronide [periplasm]

829. Glucuronate transport in via proton symport O-Desmethylgalantamine Glucuronide, periplasmatic
   H+ [periplasm] + O-Desmethylgalantamine Glucuronide [periplasm] -> H+ [cytosol] + O-Desmethylgalantamine Glucuronide [cytosol]

830. beta-glucuronidase reaction product export O-Desmethylgalantamine, periplasmatic
   O-Desmethylgalantamine [cytosol] -> O-Desmethylgalantamine [periplasm]

831. O-Desmethylgalantamine diffusion extracellular to periplasm
   O-Desmethylgalantamine [extracellular space] <-> O-Desmethylgalantamine [periplasm]

832. Etravarine Monohydroxylated Glucuronide (M7) diffusion extracellular to periplasm
   Etravarine Monohydroxylated Glucuronide (M7) [extracellular space] <-> Etravarine Monohydroxylated Glucuronide (M7) [periplasm]

833. Glucuronate transport in via proton symport Etravarine Monohydroxylated Glucuronide (M7), periplasmatic
   H+ [periplasm] + Etravarine Monohydroxylated Glucuronide (M7) [periplasm] -> H+ [cytosol] + Etravarine Monohydroxylated Glucuronide (M7) [cytosol]

834. beta-glucuronidase reaction product export Etravarine Monohydroxylated (M1  M2  M3), periplasmatic
   Etravarine Monohydroxylated (M1, M2, M3) [cytosol] -> Etravarine Monohydroxylated (M1, M2, M3) [periplasm]

835. Etravarine Monohydroxylated (M1, M2, M3) diffusion extracellular to periplasm
   Etravarine Monohydroxylated (M1, M2, M3) [extracellular space] <-> Etravarine Monohydroxylated (M1, M2, M3) [periplasm]

836. Phenobarbital O-Glucuronide diffusion extracellular to periplasm
   Phenobarbital O-Glucuronide [extracellular space] <-> Phenobarbital O-Glucuronide [periplasm]

837. Glucuronate transport in via proton symport Phenobarbital O-Glucuronide, periplasmatic
   H+ [periplasm] + Phenobarbital O-Glucuronide [periplasm] -> H+ [cytosol] + Phenobarbital O-Glucuronide [cytosol]

838. beta-glucuronidase reaction product export P-Hydroxyphenobarbital, periplasmatic
   P-Hydroxyphenobarbital [cytosol] -> P-Hydroxyphenobarbital [periplasm]

839. P-Hydroxyphenobarbital diffusion extracellular to periplasm
   P-Hydroxyphenobarbital [extracellular space] <-> P-Hydroxyphenobarbital [periplasm]

840. Oxalate secretion by diffusion, periplasmatic
   oxalate(2-) [cytosol] -> oxalate(2-) [periplasm]

841. oxalate(2-) diffusion extracellular to periplasm
   oxalate(2-) [extracellular space] <-> oxalate(2-) [periplasm]

842. phenylacetate diffusion extracellular to periplasm
   phenylacetate [extracellular space] <-> phenylacetate [periplasm]

843. phenylacetate transport in via proton symporter, periplasmatic
   H+ [periplasm] + phenylacetate [periplasm] <-> H+ [cytosol] + phenylacetate [cytosol]

844. Lead diffusion extracellular to periplasm
   Lead [extracellular space] <-> Lead [periplasm]

845. Lead (Pb+2) ABC transporter, periplasmatic
   ATP [cytosol] + H2O [cytosol] + Lead [cytosol] -> ADP [cytosol] + H+ [cytosol] + Lead [periplasm] + phosphate [cytosol]

846. p-Cresol diffusion extracellular to periplasm
   p-Cresol [extracellular space] <-> p-Cresol [periplasm]

847. p-cresol transport via proton symport, periplasmatic
   H+ [periplasm] + p-Cresol [periplasm] <-> H+ [cytosol] + p-Cresol [cytosol]

848. Protoheme diffusion extracellular to periplasm
   Protoheme [extracellular space] <-> Protoheme [periplasm]

849. Heme transport via ABC system, periplasmatic
   ATP [cytosol] + H2O [cytosol] + Protoheme [periplasm] -> ADP [cytosol] + H+ [cytosol] + Protoheme [cytosol] + phosphate [cytosol]

850. L-phenylalanine diffusion extracellular to periplasm
   L-phenylalanine [extracellular space] <-> L-phenylalanine [periplasm]

851. L-phenylalanine transport via proton symport, periplasmatic
   H+ [periplasm] + L-phenylalanine [periplasm] -> H+ [cytosol] + L-phenylalanine [cytosol]

852. Transport of L-Phenylalanine  via Diffusion, periplasmatic
   L-phenylalanine [periplasm] <-> L-phenylalanine [cytosol]

853. 3-(3-Hydroxyphenyl)Propionate Glucuronide diffusion extracellular to periplasm
   3-(3-Hydroxyphenyl)Propionate Glucuronide [extracellular space] <-> 3-(3-Hydroxyphenyl)Propionate Glucuronide [periplasm]

854. Glucuronate transport in via proton symport 3-(3-Hydroxyphenyl)Propionate Glucuronide, periplasmatic
   H+ [periplasm] + 3-(3-Hydroxyphenyl)Propionate Glucuronide [periplasm] -> H+ [cytosol] + 3-(3-Hydroxyphenyl)Propionate Glucuronide [cytosol]

855. beta-glucuronidase reaction product export 3-(3-hydroxyphenyl)propionate, periplasmatic
   p-hydroxyphenylpropionic acid [cytosol] -> p-hydroxyphenylpropionic acid [periplasm]

856. p-hydroxyphenylpropionic acid diffusion extracellular to periplasm
   p-hydroxyphenylpropionic acid [extracellular space] <-> p-hydroxyphenylpropionic acid [periplasm]

857. Phenacetin Glucuronide diffusion extracellular to periplasm
   Phenacetin Glucuronide [extracellular space] <-> Phenacetin Glucuronide [periplasm]

858. Glucuronate transport in via proton symport Phenacetin Glucuronide, periplasmatic
   H+ [periplasm] + Phenacetin Glucuronide [periplasm] -> H+ [cytosol] + Phenacetin Glucuronide [cytosol]

859. Pimelate diffusion extracellular to periplasm
   Pimelate [extracellular space] <-> Pimelate [periplasm]

860. pimelate transport via diffusion, reversible, periplasmatic
   Pimelate [periplasm] <-> Pimelate [cytosol]

861. phosphate transport via ABC system, periplasmatic
   ATP [cytosol] + H2O [cytosol] + phosphate [periplasm] -> ADP [cytosol] + H+ [cytosol] + 2 phosphate [cytosol]

862. PIt6b irreversible, periplasmatic
   H+ [periplasm] + phosphate [periplasm] -> H+ [cytosol] + phosphate [cytosol]

863. PIt7ir, periplasmatic
   3 Sodium [periplasm] + phosphate [periplasm] -> 3 Sodium [cytosol] + phosphate [cytosol]

864. hydrogenphosphate diffusion extracellular to periplasm
   phosphate [extracellular space] <-> phosphate [periplasm]

865. (R)-Pantothenate diffusion extracellular to periplasm
   (R)-Pantothenate [extracellular space] <-> (R)-Pantothenate [periplasm]

866. Pantothenate sodium symporter, periplasmatic
   Sodium [periplasm] + (R)-Pantothenate [periplasm] -> Sodium [cytosol] + (R)-Pantothenate [cytosol]

867. Propionate transport via proton symport reversible, periplasmatic
   H+ [cytosol] + Propionate [cytosol] <-> H+ [periplasm] + Propionate [periplasm]

868. propionate diffusion extracellular to periplasm
   Propionate [extracellular space] <-> Propionate [periplasm]

869. Diphosphate exporter, periplasmatic
   Diphosphate [cytosol] -> Diphosphate [periplasm]

870. Diphosphate diffusion extracellular to periplasm
   Diphosphate [extracellular space] <-> Diphosphate [periplasm]

871. Phenylpropanoate diffusion extracellular to periplasm
   Phenylpropanoate [extracellular space] <-> Phenylpropanoate [periplasm]

872. 3-phenylpropionate transport via proton symport, reversible, periplasmatic
   H+ [periplasm] + Phenylpropanoate [periplasm] <-> H+ [cytosol] + Phenylpropanoate [cytosol]

873. Probenecid Acyl Beta-D-Glucuronide diffusion extracellular to periplasm
   Probenecid Acyl Beta-D-Glucuronide [extracellular space] <-> Probenecid Acyl Beta-D-Glucuronide [periplasm]

874. Glucuronate transport in via proton symport Probenecid Acyl Beta-D-Glucuronide, periplasmatic
   H+ [periplasm] + Probenecid Acyl Beta-D-Glucuronide [periplasm] -> H+ [cytosol] + Probenecid Acyl Beta-D-Glucuronide [cytosol]

875. beta-glucuronidase reaction product export Probenecid, periplasmatic
   Probenecid [cytosol] -> Probenecid [periplasm]

876. Probenecid diffusion extracellular to periplasm
   Probenecid [extracellular space] <-> Probenecid [periplasm]

877. Prontosil Glucuronide diffusion extracellular to periplasm
   Prontosil Glucuronide [extracellular space] <-> Prontosil Glucuronide [periplasm]

878. Glucuronate transport in via proton symport Prontosil Glucuronide, periplasmatic
   H+ [periplasm] + Prontosil Glucuronide [periplasm] -> H+ [cytosol] + Prontosil Glucuronide [cytosol]

879. beta-glucuronidase reaction product export Prontosil, periplasmatic
   Prontosil [cytosol] -> Prontosil [periplasm]

880. Prontosil diffusion extracellular to periplasm
   Prontosil [extracellular space] <-> Prontosil [periplasm]

881. Propranolol Glucuronide diffusion extracellular to periplasm
   Propranolol Glucuronide [extracellular space] <-> Propranolol Glucuronide [periplasm]

882. Glucuronate transport in via proton symport Propranolol Glucuronide, periplasmatic
   H+ [periplasm] + Propranolol Glucuronide [periplasm] -> H+ [cytosol] + Propranolol Glucuronide [cytosol]

883. beta-glucuronidase reaction product export Propranolol, periplasmatic
   Propranolol [cytosol] -> Propranolol [periplasm]

884. Propranolol diffusion extracellular to periplasm
   Propranolol [extracellular space] <-> Propranolol [periplasm]

885. L-proline diffusion extracellular to periplasm
   L-proline [extracellular space] <-> L-proline [periplasm]

886. Transport of Proline via Pat4, periplasmatic
   L-proline [periplasm] <-> L-proline [cytosol]

887. L-proline transport via ABC system, periplasmatic
   ATP [cytosol] + H2O [cytosol] + L-proline [periplasm] -> ADP [cytosol] + H+ [cytosol] + phosphate [cytosol] + L-proline [cytosol]

888. L proline transport in via proton symport, periplasmatic
   H+ [periplasm] + L-proline [periplasm] -> H+ [cytosol] + L-proline [cytosol]

889. Na+/Proline-L Symporter, periplasmatic
   Sodium [periplasm] + L-proline [periplasm] -> Sodium [cytosol] + L-proline [cytosol]

890. Paroxetine Mii Glucuronide diffusion extracellular to periplasm
   Paroxetine Mii Glucuronide [extracellular space] <-> Paroxetine Mii Glucuronide [periplasm]

891. Glucuronate transport in via proton symport Paroxetine Mii Glucuronide, periplasmatic
   H+ [periplasm] + Paroxetine Mii Glucuronide [periplasm] -> H+ [cytosol] + Paroxetine Mii Glucuronide [cytosol]

892. beta-glucuronidase reaction product export Paroxetine Mii, periplasmatic
   Paroxetine Mii [cytosol] -> Paroxetine Mii [periplasm]

893. Paroxetine Mii diffusion extracellular to periplasm
   Paroxetine Mii [extracellular space] <-> Paroxetine Mii [periplasm]

894. Paroxetine Mi Glucuronide diffusion extracellular to periplasm
   Paroxetine Mi Glucuronide [extracellular space] <-> Paroxetine Mi Glucuronide [periplasm]

895. Glucuronate transport in via proton symport Paroxetine Mi Glucuronide, periplasmatic
   H+ [periplasm] + Paroxetine Mi Glucuronide [periplasm] -> H+ [cytosol] + Paroxetine Mi Glucuronide [cytosol]

896. beta-glucuronidase reaction product export Paroxetine Mi, periplasmatic
   Paroxetine Mi [cytosol] -> Paroxetine Mi [periplasm]

897. Paroxetine Mi diffusion extracellular to periplasm
   Paroxetine Mi [extracellular space] <-> Paroxetine Mi [periplasm]

898. pitavastatin-glucuronide diffusion extracellular to periplasm
   pitavastatin-glucuronide [extracellular space] <-> pitavastatin-glucuronide [periplasm]

899. Glucuronate transport in via proton symport pitavastatin-glucuronide, periplasmatic
   H+ [periplasm] + pitavastatin-glucuronide [periplasm] -> H+ [cytosol] + pitavastatin-glucuronide [cytosol]

900. beta-glucuronidase reaction product export pitavastatin, periplasmatic
   pitavastatin [cytosol] -> pitavastatin [periplasm]

901. pitavastatin diffusion extracellular to periplasm
   pitavastatin [extracellular space] <-> pitavastatin [periplasm]

902. pravastatin glucuronide diffusion extracellular to periplasm
   pravastatin glucuronide [extracellular space] <-> pravastatin glucuronide [periplasm]

903. Glucuronate transport in via proton symport pravastatin glucuronide, periplasmatic
   H+ [periplasm] + pravastatin glucuronide [periplasm] -> H+ [cytosol] + pravastatin glucuronide [cytosol]

904. beta-glucuronidase reaction product export pravastatin, periplasmatic
   pravastatin [cytosol] -> pravastatin [periplasm]

905. pravastatin diffusion extracellular to periplasm
   pravastatin [extracellular space] <-> pravastatin [periplasm]

906. Pyridoxamine diffusion extracellular to periplasm
   Pyridoxamine [extracellular space] <-> Pyridoxamine [periplasm]

907. Pyridoxamine transport via ECF transporter, periplasmatic
   ATP [cytosol] + H2O [cytosol] + Pyridoxamine [periplasm] -> ADP [cytosol] + H+ [cytosol] + phosphate [cytosol] + Pyridoxamine [cytosol]

908. Pyridoxine diffusion extracellular to periplasm
   Pyridoxine [extracellular space] <-> Pyridoxine [periplasm]

909. Pyridoxine transport via ECF transporter, periplasmatic
   ATP [cytosol] + H2O [cytosol] + Pyridoxine [periplasm] -> ADP [cytosol] + H+ [cytosol] + phosphate [cytosol] + Pyridoxine [cytosol]

910. Pyridoxal diffusion extracellular to periplasm
   Pyridoxal [extracellular space] <-> Pyridoxal [periplasm]

911. Pyridoxal transport via ECF transporter, periplasmatic
   ATP [cytosol] + H2O [cytosol] + Pyridoxal [periplasm] -> ADP [cytosol] + H+ [cytosol] + phosphate [cytosol] + Pyridoxal [cytosol]

912. Lactam N-Glucuronide Of R406 diffusion extracellular to periplasm
   Lactam N-Glucuronide Of R406 [extracellular space] <-> Lactam N-Glucuronide Of R406 [periplasm]

913. Glucuronate transport in via proton symport Lactam N-Glucuronide Of R406, periplasmatic
   H+ [periplasm] + Lactam N-Glucuronide Of R406 [periplasm] -> H+ [cytosol] + Lactam N-Glucuronide Of R406 [cytosol]

914. beta-glucuronidase reaction product export R406, periplasmatic
   R406 [cytosol] -> R406 [periplasm]

915. R406 diffusion extracellular to periplasm
   R406 [extracellular space] <-> R406 [periplasm]

916. Glucuronide R529 diffusion extracellular to periplasm
   Glucuronide R529 [extracellular space] <-> Glucuronide R529 [periplasm]

917. Glucuronate transport in via proton symport Glucuronide R529, periplasmatic
   H+ [periplasm] + Glucuronide R529 [periplasm] -> H+ [cytosol] + Glucuronide R529 [cytosol]

918. beta-glucuronidase reaction product export R529, periplasmatic
   R529 [cytosol] -> R529 [periplasm]

919. R529 diffusion extracellular to periplasm
   R529 [extracellular space] <-> R529 [periplasm]

920. R788 (Fostamatinib) diffusion extracellular to periplasm
   R788 (Fostamatinib) [extracellular space] <-> R788 (Fostamatinib) [periplasm]

921. regorafenib-N-?î?Ö-glucuronide diffusion extracellular to periplasm
   regorafenib-N-ß-glucuronide [extracellular space] <-> regorafenib-N-ß-glucuronide [periplasm]

922. Glucuronate transport in via proton symport regorafenib-glucuronide, periplasmatic
   H+ [periplasm] + regorafenib-N-ß-glucuronide [periplasm] -> H+ [cytosol] + regorafenib-N-ß-glucuronide [cytosol]

923. beta-glucuronidase reaction product export regorafenib, periplasmatic
   Regorafenib [cytosol] -> Regorafenib [periplasm]

924. Regorafenib diffusion extracellular to periplasm
   Regorafenib [extracellular space] <-> Regorafenib [periplasm]

925. Repaglinide Acyl-Beta-D-Glucuronide diffusion extracellular to periplasm
   Repaglinide Acyl-Beta-D-Glucuronide [extracellular space] <-> Repaglinide Acyl-Beta-D-Glucuronide [periplasm]

926. Glucuronate transport in via proton symport Repaglinide Acyl-Beta-D-Glucuronide, periplasmatic
   H+ [periplasm] + Repaglinide Acyl-Beta-D-Glucuronide [periplasm] -> H+ [cytosol] + Repaglinide Acyl-Beta-D-Glucuronide [cytosol]

927. beta-glucuronidase reaction product export Repaglinide, periplasmatic
   Repaglinide [cytosol] -> Repaglinide [periplasm]

928. Repaglinide diffusion extracellular to periplasm
   Repaglinide [extracellular space] <-> Repaglinide [periplasm]

929. Riboflavin diffusion extracellular to periplasm
   Riboflavin [extracellular space] <-> Riboflavin [periplasm]

930. riboflavin transport in via proton symport reversible, periplasmatic
   H+ [periplasm] + Riboflavin [periplasm] <-> H+ [cytosol] + Riboflavin [cytosol]

931. D-ribose diffusion extracellular to periplasm
   D-ribose [extracellular space] <-> D-ribose [periplasm]

932. D-ribose transport via ABC system, periplasmatic, EC 3.6.3.17
   ATP [cytosol] + H2O [cytosol] + D-ribose [periplasm] -> ADP [cytosol] + H+ [cytosol] + phosphate [cytosol] + D-ribose [cytosol]

933. D-ribose transport out via ABC system, periplasmatic
   ATP [cytosol] + H2O [cytosol] + D-ribose [cytosol] -> ADP [cytosol] + H+ [cytosol] + phosphate [cytosol] + D-ribose [periplasm]

934. L-Rhamnose diffusion extracellular to periplasm
   L-Rhamnose [extracellular space] <-> L-Rhamnose [periplasm]

935. L-rhamnose transport via proton symport, periplasmatic
   H+ [periplasm] + L-Rhamnose [periplasm] <-> H+ [cytosol] + L-Rhamnose [cytosol]

936. SKF 104557 Carbamyl Glucuronide diffusion extracellular to periplasm
   SKF 104557 Carbamyl Glucuronide [extracellular space] <-> SKF 104557 Carbamyl Glucuronide [periplasm]

937. Glucuronate transport in via proton symport SKF 104557 Carbamyl Glucuronide, periplasmatic
   H+ [periplasm] + SKF 104557 Carbamyl Glucuronide [periplasm] -> H+ [cytosol] + SKF 104557 Carbamyl Glucuronide [cytosol]

938. beta-glucuronidase reaction product export SKF 104557  (N-Despropyl Ropinirole), periplasmatic
   SKF 104557 (N-Despropyl Ropinirole) [cytosol] -> SKF 104557 (N-Despropyl Ropinirole) [periplasm]